One subsystem of MEint10152Balanced (celawson87/reverseEcology), a genome-scale metabolic model of an organism or community that the file does not name: 9 reactions and 10 genes.

- H2O + Methacrylyl-CoA <=> (S)-3-Hydroxyisobutyryl-CoA in the cytoplasm. (S)-3-Hydroxyisobutyryl-CoA hydro-lyase (EC 4.2.1.17), encoded by kb|g.236126.CDS.265 or (kb|g.236126.CDS.165 or kb|g.236126.CDS.832 or kb|g.236126.CDS.1523 or kb|g.236126.CDS.1208 or kb|g.236126.CDS.1114 or kb|g.236126.CDS.1460 or kb|g.236126.CDS.1546 or kb|g.236126.CDS.1464).
- (S)-3-Hydroxytetradecanoyl-CoA <=> H2O + (2E)-Tetradecenoyl-CoA in the cytoplasm. (S)-3-Hydroxytetradecanoyl-CoA hydro-lyase (EC 4.2.1.17, 4.2.1.74), encoded by kb|g.236126.CDS.165 or kb|g.236126.CDS.832 or kb|g.236126.CDS.1523 or kb|g.236126.CDS.1208 or kb|g.236126.CDS.1114 or kb|g.236126.CDS.1460 or kb|g.236126.CDS.1546 or kb|g.236126.CDS.1464.
- (S)-Hydroxydecanoyl-CoA <=> H2O + (2E)-Decenoyl-CoA in the cytoplasm. (S)-Hydroxydecanoyl-CoA hydro-lyase (EC 4.2.1.17, 4.2.1.74), encoded by kb|g.236126.CDS.165 or kb|g.236126.CDS.832 or kb|g.236126.CDS.1523 or kb|g.236126.CDS.1208 or kb|g.236126.CDS.1114 or kb|g.236126.CDS.1460 or kb|g.236126.CDS.1546 or kb|g.236126.CDS.1464.
- (S)-3-Hydroxydodecanoyl-CoA <=> H2O + (2E)-Dodecenoyl-CoA in the cytoplasm. (S)-3-Hydroxydodecanoyl-CoA hydro-lyase (EC 4.2.1.17, 4.2.1.74), encoded by kb|g.236126.CDS.165 or kb|g.236126.CDS.832 or kb|g.236126.CDS.1523 or kb|g.236126.CDS.1208 or kb|g.236126.CDS.1114 or kb|g.236126.CDS.1460 or kb|g.236126.CDS.1546 or kb|g.236126.CDS.1464.
- (S)-3-Hydroxybutyryl-CoA <=> H2O + Crotonyl-CoA in the cytoplasm. (S)-3-Hydroxybutanoyl-CoA hydro-lyase (EC 4.2.1.17), encoded by kb|g.236126.CDS.165 or kb|g.236126.CDS.832 or kb|g.236126.CDS.1523 or kb|g.236126.CDS.1208 or kb|g.236126.CDS.1114 or kb|g.236126.CDS.1460 or kb|g.236126.CDS.1546 or kb|g.236126.CDS.1464.
- (S)-Hydroxyhexanoyl-CoA <=> H2O + (2E)-Hexenoyl-CoA in the cytoplasm. (S)-Hydroxyhexanoyl-CoA hydro-lyase (EC 4.2.1.17, 4.2.1.74), encoded by kb|g.236126.CDS.165 or kb|g.236126.CDS.832 or kb|g.236126.CDS.1523 or kb|g.236126.CDS.1208 or kb|g.236126.CDS.1114 or kb|g.236126.CDS.1460 or kb|g.236126.CDS.1546 or kb|g.236126.CDS.1464.
- 2-methyl-3-hydroxy-butyryl-CoA <=> H2O + Tiglyl-CoA in the cytoplasm. (2S,3S)-3-Hydroxy-2-methylbutanoyl-CoA hydro-liase (EC 4.2.1.17), encoded by (kb|g.236126.CDS.165 or kb|g.236126.CDS.832 or kb|g.236126.CDS.1523 or kb|g.236126.CDS.1208 or kb|g.236126.CDS.1114 or kb|g.236126.CDS.1460 or kb|g.236126.CDS.1546 or kb|g.236126.CDS.1464) or kb|g.236126.CDS.1170.
- (S)-3-Hydroxyhexadecanoyl-CoA <=> H2O + (2E)-Hexadecenoyl-CoA in the cytoplasm. (S)-3-Hydroxyhexadecanoyl-CoA hydro-lyase (EC 4.2.1.17, 4.2.1.74), encoded by kb|g.236126.CDS.165 or kb|g.236126.CDS.832 or kb|g.236126.CDS.1523 or kb|g.236126.CDS.1208 or kb|g.236126.CDS.1114 or kb|g.236126.CDS.1460 or kb|g.236126.CDS.1546 or kb|g.236126.CDS.1464.
- (S)-Hydroxyoctanoyl-CoA <=> H2O + (2E)-Octenoyl-CoA in the cytoplasm. (S)-Hydroxyoctanoyl-CoA hydro-lyase (EC 4.2.1.17, 4.2.1.74), encoded by kb|g.236126.CDS.165 or kb|g.236126.CDS.832 or kb|g.236126.CDS.1523 or kb|g.236126.CDS.1208 or kb|g.236126.CDS.1114 or kb|g.236126.CDS.1460 or kb|g.236126.CDS.1546 or kb|g.236126.CDS.1464.

Genes: kb|g.236126.CDS.265, kb|g.236126.CDS.165, kb|g.236126.CDS.832, kb|g.236126.CDS.1523, kb|g.236126.CDS.1208, kb|g.236126.CDS.1114, kb|g.236126.CDS.1460, kb|g.236126.CDS.1546, kb|g.236126.CDS.1464, kb|g.236126.CDS.1170

Subsystem: Anaerobic benzoate metabolism|Isoleucine degradation|Acetyl-CoA fermentation to Butyrate|Polyhydroxybutyrate metabolism|Fatty acid degradation regulons|Butanol Biosynthesis|Carbonate Biomineralization|n-Phenylalkanoic acid degradation|Valine degradation